SLIME pseudo reaction in an organism or community that the file does not name (part 1 of 2)
Subsystem of Model Exported from COBRA Toolbox (emilpaulitz/PCM), a genome-scale metabolic model of an organism or community that the file does not name. It holds 210 reactions.

1. SLIME reaction (SLIMEr_1063)
   [GP0401] PG(18:1(9Z)/16:0), prokaryotic [chloroplastMembrane] => FA 16:0 chain [chloroplast] + FA 18:1(9Z) chain [chloroplast] + PG backbone [chloroplast]

2. SLIME reaction [lipid pseudoreaction - chain] (SLIMEr_1639)
   FA 16:0 chain + FA 16:1(7Z) chain + FA 16:2(7Z,10Z) chain + FA 16:3(7Z,10Z,13Z) chain + FA 18:0 chain + FA 18:1(9Z) chain + FA 18:2(9Z,12Z) chain + FA 18:3(9Z,12Z,15Z) chain + Chlorophyll-a chain + Chlorophyll-b chain + Phytyl chain => Lipid chain  (chloroplast)

3. SLIME reaction [merge] (SLIMEr_1640)
   Lipid backbone + Lipid chain => Lipid  (chloroplast)

4. SLIME reaction [lipid pseudoreaction - backbone] (SLIMEr_1638)
   CDP-DG C34 backbone + Chlorophyll backbone + DG backbone + DGDG backbone + fatty acid backbone + LPA backbone + MGDG backbone + MGMG backbone + PA backbone + PC backbone + PG backbone + PGP backbone + SQDG backbone + TG backbone => Lipid backbone  (chloroplast)

5. SLIME reaction (SLIMEr_1064)
   [GP0401] PG(18:1(9Z)/16:1(3E)), prokaryotic [chloroplastMembrane] => FA 16:1(7Z) chain [chloroplast] + FA 18:1(9Z) chain [chloroplast] + PG backbone [chloroplast]

6. SLIME reaction (SLIMEr_1065)
   [GP0401] PG(18:2(9Z,12Z)/16:1(3E)), prokaryotic [chloroplastMembrane] => FA 16:1(7Z) chain [chloroplast] + FA 18:2(9Z,12Z) chain [chloroplast] + PG backbone [chloroplast]

7. SLIME reaction (SLIMEr_1066)
   [GP0401] PG(18:3(9Z,12Z,15Z)/16:1(3E)), prokaryotic [chloroplastMembrane] => FA 16:1(7Z) chain [chloroplast] + FA 18:3(9Z,12Z,15Z) chain [chloroplast] + PG backbone [chloroplast]

8. SLIME reaction (SLIMEr_1067)
   [GP0501] PGP(18:1(9Z)/16:0), prokaryotic [chloroplastMembrane] => FA 16:0 chain [chloroplast] + FA 18:1(9Z) chain [chloroplast] + PGP backbone [chloroplast]

9. SLIME reaction (SLIMEr_1273)
   [GL0501] SQDG(16:0/18:2(9Z,12Z)), eukaryotic [chloroplastMembrane] => FA 16:0 chain [chloroplast] + FA 18:2(9Z,12Z) chain [chloroplast] + SQDG backbone [chloroplast]

10. SLIME reaction (SLIMEr_1274)
   [GL0501] SQDG(16:0/18:3(9Z,12Z,15Z)), eukaryotic [chloroplastMembrane] => FA 16:0 chain [chloroplast] + FA 18:3(9Z,12Z,15Z) chain [chloroplast] + SQDG backbone [chloroplast]

11. SLIME reaction (SLIMEr_1275)
   [GL0501] SQDG(18:1(9Z)/16:0), prokaryotic [chloroplastMembrane] => FA 16:0 chain [chloroplast] + FA 18:1(9Z) chain [chloroplast] + SQDG backbone [chloroplast]

12. SLIME reaction (SLIMEr_1276)
   [GL0501] SQDG(18:2(9Z,12Z)/16:0), prokaryotic [chloroplastMembrane] => FA 16:0 chain [chloroplast] + FA 18:2(9Z,12Z) chain [chloroplast] + SQDG backbone [chloroplast]

13. SLIME reaction (SLIMEr_1277)
   [GL0501] SQDG(18:3(9Z,12Z,15Z)/16:0), prokaryotic [chloroplastMembrane] => FA 16:0 chain [chloroplast] + FA 18:3(9Z,12Z,15Z) chain [chloroplast] + SQDG backbone [chloroplast]

14. SLIME reaction (SLIMEr_1281)
   [GL0301] TG(16:0/16:0/16:0) [plastoglobuli] => 3 FA 16:0 chain [chloroplast] + TG backbone [chloroplast]

15. SLIME reaction (SLIMEr_1591)
   TG backbone + TG backbone + TG backbone + TG backbone => TG backbone  (chloroplast)

16. SLIME reaction (SLIMEr_1282)
   [GL0301] TG(16:0_16:0_16:1(7Z)) [plastoglobuli] => 2 FA 16:0 chain [chloroplast] + FA 16:1(7Z) chain [chloroplast] + TG backbone [chloroplast]

17. SLIME reaction (SLIMEr_1283)
   [GL0301] TG(16:0_16:1(7Z)_16:1(7Z)) [plastoglobuli] => FA 16:0 chain [chloroplast] + 2 FA 16:1(7Z) chain [chloroplast] + TG backbone [chloroplast]

18. SLIME reaction (SLIMEr_1284)
   [GL0301] TG(16:0/16:0/16:2(7Z,10Z)) [plastoglobuli] => 2 FA 16:0 chain [chloroplast] + FA 16:2(7Z,10Z) chain [chloroplast] + TG backbone [chloroplast]

19. SLIME reaction (SLIMEr_1285)
   [GL0301] TG(16:0_16:1(7Z)_16:2(7Z,10Z)) [plastoglobuli] => FA 16:0 chain [chloroplast] + FA 16:1(7Z) chain [chloroplast] + FA 16:2(7Z,10Z) chain [chloroplast] + TG backbone [chloroplast]

20. SLIME reaction (SLIMEr_1286)
   [GL0301] TG(16:1(7Z)/16:1(7Z)/16:1(7Z)) [plastoglobuli] => 3 FA 16:1(7Z) chain [chloroplast] + TG backbone [chloroplast]

21. SLIME reaction (SLIMEr_1287)
   [GL0301] TG(16:0/16:0/16:3(7Z,10Z,13Z)) [plastoglobuli] => 2 FA 16:0 chain [chloroplast] + FA 16:3(7Z,10Z,13Z) chain [chloroplast] + TG backbone [chloroplast]

22. SLIME reaction (SLIMEr_1288)
   [GL0301] TG(16:2(7Z,10Z)/16:2(7Z,10Z)/16:0) [plastoglobuli] => FA 16:0 chain [chloroplast] + 2 FA 16:2(7Z,10Z) chain [chloroplast] + TG backbone [chloroplast]

23. SLIME reaction (SLIMEr_1289)
   [GL0301] TG(16:1(7Z)_16:1(7Z)_16:2(7Z,10Z)) [plastoglobuli] => 2 FA 16:1(7Z) chain [chloroplast] + FA 16:2(7Z,10Z) chain [chloroplast] + TG backbone [chloroplast]

24. SLIME reaction (SLIMEr_1290)
   [GL0301] TG(16:1(7Z)/16:0/16:3(7Z,10Z,13Z)) [plastoglobuli] => FA 16:0 chain [chloroplast] + FA 16:1(7Z) chain [chloroplast] + FA 16:3(7Z,10Z,13Z) chain [chloroplast] + TG backbone [chloroplast]

25. SLIME reaction (SLIMEr_1291)
   [GL0301] TG(16:2(7Z,10Z)/16:3(7Z,10Z,13Z)/16:0) [plastoglobuli] => FA 16:0 chain [chloroplast] + FA 16:2(7Z,10Z) chain [chloroplast] + FA 16:3(7Z,10Z,13Z) chain [chloroplast] + TG backbone [chloroplast]

26. SLIME reaction (SLIMEr_1292)
   [GL0301] TG(16:1(7Z)_16:2(7Z,10Z)_16:2(7Z,10Z)) [plastoglobuli] => FA 16:1(7Z) chain [chloroplast] + 2 FA 16:2(7Z,10Z) chain [chloroplast] + TG backbone [chloroplast]

27. SLIME reaction (SLIMEr_1293)
   [GL0301] TG(16:1(7Z)/16:1(7Z)/16:3(7Z,10Z,13Z)) [plastoglobuli] => 2 FA 16:1(7Z) chain [chloroplast] + FA 16:3(7Z,10Z,13Z) chain [chloroplast] + TG backbone [chloroplast]

28. SLIME reaction (SLIMEr_1294)
   [GL0301] TG(16:1(7Z)_16:2(7Z,10Z)_16:3(7Z,10Z,13Z)) [plastoglobuli] => FA 16:1(7Z) chain [chloroplast] + FA 16:2(7Z,10Z) chain [chloroplast] + FA 16:3(7Z,10Z,13Z) chain [chloroplast] + TG backbone [chloroplast]

29. SLIME reaction (SLIMEr_1295)
   [GL0301] TG(16:2(7Z,10Z)/16:2(7Z,10Z)/16:2(7Z,10Z)) [plastoglobuli] => 3 FA 16:2(7Z,10Z) chain [chloroplast] + TG backbone [chloroplast]

30. SLIME reaction (SLIMEr_1296)
   [GL0301] TG(16:2(7Z,10Z)_16:2(7Z,10Z)_16:3(7Z,10Z,13Z)) [plastoglobuli] => 2 FA 16:2(7Z,10Z) chain [chloroplast] + FA 16:3(7Z,10Z,13Z) chain [chloroplast] + TG backbone [chloroplast]

31. SLIME reaction (SLIMEr_1297)
   [GL0301] TG(16:2(7Z,10Z)/16:3(7Z,10Z,13Z)/16:3(7Z,10Z,13Z)) [plastoglobuli] => FA 16:2(7Z,10Z) chain [chloroplast] + 2 FA 16:3(7Z,10Z,13Z) chain [chloroplast] + TG backbone [chloroplast]

32. SLIME reaction (SLIMEr_1299)
   [GL0301] TG(16:0/16:0/18:0) [plastoglobuli] => 2 FA 16:0 chain [chloroplast] + FA 18:0 chain [chloroplast] + TG backbone [chloroplast]

33. SLIME reaction (SLIMEr_1301)
   [GL0301] TG(16:0_16:0_18:1(9Z)) [plastoglobuli] => 2 FA 16:0 chain [chloroplast] + FA 18:1(9Z) chain [chloroplast] + TG backbone [chloroplast]

34. SLIME reaction (SLIMEr_1302)
   [GL0301] TG(16:1(7Z)/16:0/18:0) [plastoglobuli] => FA 16:0 chain [chloroplast] + FA 16:1(7Z) chain [chloroplast] + FA 18:0 chain [chloroplast] + TG backbone [chloroplast]

35. SLIME reaction (SLIMEr_1304)
   [GL0301] TG(16:0_16:1(7Z)_18:1(9Z)) [plastoglobuli] => FA 16:0 chain [chloroplast] + FA 16:1(7Z) chain [chloroplast] + FA 18:1(9Z) chain [chloroplast] + TG backbone [chloroplast]

36. SLIME reaction (SLIMEr_1305)
   [GL0301] TG(16:1(7Z)/16:1(7Z)/18:0) [plastoglobuli] => 2 FA 16:1(7Z) chain [chloroplast] + FA 18:0 chain [chloroplast] + TG backbone [chloroplast]

37. SLIME reaction (SLIMEr_1306)
   [GL0301] TG(16:0/16:0/18:2(9Z,12Z)) [plastoglobuli] => 2 FA 16:0 chain [chloroplast] + FA 18:2(9Z,12Z) chain [chloroplast] + TG backbone [chloroplast]

38. SLIME reaction (SLIMEr_1308)
   [GL0301] TG(16:0_16:0_18:3(9Z,12Z,15Z)) [plastoglobuli] => 2 FA 16:0 chain [chloroplast] + FA 18:3(9Z,12Z,15Z) chain [chloroplast] + TG backbone [chloroplast]

39. SLIME reaction (SLIMEr_1309)
   [GL0301] TG(16:0_16:2(7Z,10Z)_18:1(9Z)) [plastoglobuli] => FA 16:0 chain [chloroplast] + FA 16:2(7Z,10Z) chain [chloroplast] + FA 18:1(9Z) chain [chloroplast] + TG backbone [chloroplast]

40. SLIME reaction (SLIMEr_1310)
   [GL0301] TG(16:0_16:1(7Z)_18:2(9Z,12Z)) [plastoglobuli] => FA 16:0 chain [chloroplast] + FA 16:1(7Z) chain [chloroplast] + FA 18:2(9Z,12Z) chain [chloroplast] + TG backbone [chloroplast]

41. SLIME reaction (SLIMEr_1311)
   [GL0301] TG(16:1(7Z)_16:1(7Z)_18:1(9Z)) [plastoglobuli] => 2 FA 16:1(7Z) chain [chloroplast] + FA 18:1(9Z) chain [chloroplast] + TG backbone [chloroplast]

42. SLIME reaction (SLIMEr_1312)
   [GL0301] TG(16:1(7Z)/16:2(7Z,10Z)/18:0) [plastoglobuli] => FA 16:1(7Z) chain [chloroplast] + FA 16:2(7Z,10Z) chain [chloroplast] + FA 18:0 chain [chloroplast] + TG backbone [chloroplast]

43. SLIME reaction (SLIMEr_1313)
   [GL0301] TG(18:2(9Z,12Z)/16:2(7Z,10Z)/16:0) [plastoglobuli] => FA 16:0 chain [chloroplast] + FA 16:2(7Z,10Z) chain [chloroplast] + FA 18:2(9Z,12Z) chain [chloroplast] + TG backbone [chloroplast]

44. SLIME reaction (SLIMEr_1314)
   [GL0301] TG(16:0_16:1(7Z)_18:3(9Z,12Z,15Z)) [plastoglobuli] => FA 16:0 chain [chloroplast] + FA 16:1(7Z) chain [chloroplast] + FA 18:3(9Z,12Z,15Z) chain [chloroplast] + TG backbone [chloroplast]

45. SLIME reaction (SLIMEr_1315)
   [GL0301] TG(16:1(7Z)_16:2(7Z,10Z)_18:1(9Z)) [plastoglobuli] => FA 16:1(7Z) chain [chloroplast] + FA 16:2(7Z,10Z) chain [chloroplast] + FA 18:1(9Z) chain [chloroplast] + TG backbone [chloroplast]

46. SLIME reaction (SLIMEr_1316)
   [GL0301] TG(16:1(7Z)_16:1(7Z)_18:2(9Z,12Z)) [plastoglobuli] => 2 FA 16:1(7Z) chain [chloroplast] + FA 18:2(9Z,12Z) chain [chloroplast] + TG backbone [chloroplast]

47. SLIME reaction (SLIMEr_1317)
   [GL0301] TG(18:1(9Z)/16:0/16:3(7Z,10Z,13Z)) [plastoglobuli] => FA 16:0 chain [chloroplast] + FA 16:3(7Z,10Z,13Z) chain [chloroplast] + FA 18:1(9Z) chain [chloroplast] + TG backbone [chloroplast]

48. SLIME reaction (SLIMEr_1318)
   [GL0301] TG(16:2(7Z,10Z)/16:2(7Z,10Z)/18:0) [plastoglobuli] => 2 FA 16:2(7Z,10Z) chain [chloroplast] + FA 18:0 chain [chloroplast] + TG backbone [chloroplast]

49. SLIME reaction (SLIMEr_1319)
   [GL0301] TG(18:2(9Z,12Z)/16:3(7Z,10Z,13Z)/16:0) [plastoglobuli] => FA 16:0 chain [chloroplast] + FA 16:3(7Z,10Z,13Z) chain [chloroplast] + FA 18:2(9Z,12Z) chain [chloroplast] + TG backbone [chloroplast]

50. SLIME reaction (SLIMEr_1320)
   [GL0301] TG(16:0_16:2(7Z,10Z)_18:3(9Z,12Z,15Z)) [plastoglobuli] => FA 16:0 chain [chloroplast] + FA 16:2(7Z,10Z) chain [chloroplast] + FA 18:3(9Z,12Z,15Z) chain [chloroplast] + TG backbone [chloroplast]

51. SLIME reaction (SLIMEr_1321)
   [GL0301] TG(16:1(7Z)_16:2(7Z,10Z)_18:2(9Z,12Z)) [plastoglobuli] => FA 16:1(7Z) chain [chloroplast] + FA 16:2(7Z,10Z) chain [chloroplast] + FA 18:2(9Z,12Z) chain [chloroplast] + TG backbone [chloroplast]

52. SLIME reaction (SLIMEr_1322)
   [GL0301] TG(16:2(7Z,10Z)_16:2(7Z,10Z)_18:1(9Z)) [plastoglobuli] => 2 FA 16:2(7Z,10Z) chain [chloroplast] + FA 18:1(9Z) chain [chloroplast] + TG backbone [chloroplast]

53. SLIME reaction (SLIMEr_1323)
   [GL0301] TG(18:1(9Z)/16:1(7Z)/16:3(7Z,10Z,13Z)) [plastoglobuli] => FA 16:1(7Z) chain [chloroplast] + FA 16:3(7Z,10Z,13Z) chain [chloroplast] + FA 18:1(9Z) chain [chloroplast] + TG backbone [chloroplast]

54. SLIME reaction (SLIMEr_1324)
   [GL0301] TG(16:2(7Z,10Z)/16:3(7Z,10Z,13Z)/18:0) [plastoglobuli] => FA 16:2(7Z,10Z) chain [chloroplast] + FA 16:3(7Z,10Z,13Z) chain [chloroplast] + FA 18:0 chain [chloroplast] + TG backbone [chloroplast]

55. SLIME reaction (SLIMEr_1325)
   [GL0301] TG(16:1(7Z)/16:1(7Z)/18:3(9Z,12Z,15Z)) [plastoglobuli] => 2 FA 16:1(7Z) chain [chloroplast] + FA 18:3(9Z,12Z,15Z) chain [chloroplast] + TG backbone [chloroplast]

56. SLIME reaction (SLIMEr_1326)
   [GL0301] TG(16:0_16:3(7Z,10Z,13Z)_18:3(9Z,12Z,15Z)) [plastoglobuli] => FA 16:0 chain [chloroplast] + FA 16:3(7Z,10Z,13Z) chain [chloroplast] + FA 18:3(9Z,12Z,15Z) chain [chloroplast] + TG backbone [chloroplast]

57. SLIME reaction (SLIMEr_1327)
   [GL0301] TG(16:1(7Z)_16:3(7Z,10Z,13Z)_18:2(9Z,12Z)) [plastoglobuli] => FA 16:1(7Z) chain [chloroplast] + FA 16:3(7Z,10Z,13Z) chain [chloroplast] + FA 18:2(9Z,12Z) chain [chloroplast] + TG backbone [chloroplast]

58. SLIME reaction (SLIMEr_1328)
   [GL0301] TG(16:1(7Z)_16:2(7Z,10Z)_18:3(9Z,12Z,15Z)) [plastoglobuli] => FA 16:1(7Z) chain [chloroplast] + FA 16:2(7Z,10Z) chain [chloroplast] + FA 18:3(9Z,12Z,15Z) chain [chloroplast] + TG backbone [chloroplast]

59. SLIME reaction (SLIMEr_1329)
   [GL0301] TG(16:2(7Z,10Z)_16:2(7Z,10Z)_18:2(9Z,12Z)) [plastoglobuli] => 2 FA 16:2(7Z,10Z) chain [chloroplast] + FA 18:2(9Z,12Z) chain [chloroplast] + TG backbone [chloroplast]

60. SLIME reaction (SLIMEr_1330)
   [GL0301] TG(16:2(7Z,10Z)_16:3(7Z,10Z,13Z)_18:1(9Z)) [plastoglobuli] => FA 16:2(7Z,10Z) chain [chloroplast] + FA 16:3(7Z,10Z,13Z) chain [chloroplast] + FA 18:1(9Z) chain [chloroplast] + TG backbone [chloroplast]

61. SLIME reaction (SLIMEr_1331)
   [GL0301] TG(18:3(9Z,12Z,15Z)/16:3(7Z,10Z,13Z)/16:1(7Z)) [plastoglobuli] => FA 16:1(7Z) chain [chloroplast] + FA 16:3(7Z,10Z,13Z) chain [chloroplast] + FA 18:3(9Z,12Z,15Z) chain [chloroplast] + TG backbone [chloroplast]

62. SLIME reaction (SLIMEr_1332)
   [GL0301] TG(16:2(7Z,10Z)_16:3(7Z,10Z,13Z)_18:2(9Z,12Z)) [plastoglobuli] => FA 16:2(7Z,10Z) chain [chloroplast] + FA 16:3(7Z,10Z,13Z) chain [chloroplast] + FA 18:2(9Z,12Z) chain [chloroplast] + TG backbone [chloroplast]

63. SLIME reaction (SLIMEr_1333)
   [GL0301] TG(16:2(7Z,10Z)_16:2(7Z,10Z)_18:3(9Z,12Z,15Z)) [plastoglobuli] => 2 FA 16:2(7Z,10Z) chain [chloroplast] + FA 18:3(9Z,12Z,15Z) chain [chloroplast] + TG backbone [chloroplast]

64. SLIME reaction (SLIMEr_1334)
   [GL0301] TG(16:2(7Z,10Z)_16:3(7Z,10Z,13Z)_18:3(9Z,12Z,15Z)) [plastoglobuli] => FA 16:2(7Z,10Z) chain [chloroplast] + FA 16:3(7Z,10Z,13Z) chain [chloroplast] + FA 18:3(9Z,12Z,15Z) chain [chloroplast] + TG backbone [chloroplast]

65. SLIME reaction (SLIMEr_1335)
   [GL0301] TG(18:2(9Z,12Z)/16:3(7Z,10Z,13Z)/16:3(7Z,10Z,13Z)) [plastoglobuli] => 2 FA 16:3(7Z,10Z,13Z) chain [chloroplast] + FA 18:2(9Z,12Z) chain [chloroplast] + TG backbone [chloroplast]

66. SLIME reaction (SLIMEr_1336)
   [GL0301] TG(18:3(9Z,12Z,15Z)/16:3(7Z,10Z,13Z)/16:3(7Z,10Z,13Z)) [plastoglobuli] => 2 FA 16:3(7Z,10Z,13Z) chain [chloroplast] + FA 18:3(9Z,12Z,15Z) chain [chloroplast] + TG backbone [chloroplast]

67. SLIME reaction (SLIMEr_1339)
   [GL0301] TG(18:1(9Z)/16:0/18:0) [plastoglobuli] => FA 16:0 chain [chloroplast] + FA 18:0 chain [chloroplast] + FA 18:1(9Z) chain [chloroplast] + TG backbone [chloroplast]

68. SLIME reaction (SLIMEr_1343)
   [GL0301] TG(18:1(9Z)/16:1(7Z)/18:0) [plastoglobuli] => FA 16:1(7Z) chain [chloroplast] + FA 18:0 chain [chloroplast] + FA 18:1(9Z) chain [chloroplast] + TG backbone [chloroplast]

69. SLIME reaction (SLIMEr_1345)
   [GL0301] TG(18:1(9Z)/16:0/18:1(9Z)) [plastoglobuli] => FA 16:0 chain [chloroplast] + 2 FA 18:1(9Z) chain [chloroplast] + TG backbone [chloroplast]

70. SLIME reaction (SLIMEr_1348)
   [GL0301] TG(16:0_18:1(9Z)_18:2(9Z,12Z)) [plastoglobuli] => FA 16:0 chain [chloroplast] + FA 18:1(9Z) chain [chloroplast] + FA 18:2(9Z,12Z) chain [chloroplast] + TG backbone [chloroplast]

71. SLIME reaction (SLIMEr_1350)
   [GL0301] TG(16:0/18:3(9Z,12Z,15Z)/18:0) [plastoglobuli] => FA 16:0 chain [chloroplast] + FA 18:0 chain [chloroplast] + FA 18:3(9Z,12Z,15Z) chain [chloroplast] + TG backbone [chloroplast]

72. SLIME reaction (SLIMEr_1351)
   [GL0301] TG(18:1(9Z)/16:2(7Z,10Z)/18:0) [plastoglobuli] => FA 16:2(7Z,10Z) chain [chloroplast] + FA 18:0 chain [chloroplast] + FA 18:1(9Z) chain [chloroplast] + TG backbone [chloroplast]

73. SLIME reaction (SLIMEr_1352)
   [GL0301] TG(18:2(9Z,12Z)/16:1(7Z)/18:0) [plastoglobuli] => FA 16:1(7Z) chain [chloroplast] + FA 18:0 chain [chloroplast] + FA 18:2(9Z,12Z) chain [chloroplast] + TG backbone [chloroplast]

74. SLIME reaction (SLIMEr_1353)
   [GL0301] TG(18:1(9Z)/16:1(7Z)/18:1(9Z)) [plastoglobuli] => FA 16:1(7Z) chain [chloroplast] + 2 FA 18:1(9Z) chain [chloroplast] + TG backbone [chloroplast]

75. SLIME reaction (SLIMEr_1355)
   [GL0301] TG(18:2(9Z,12Z)/18:2(9Z,12Z)/16:0) [plastoglobuli] => FA 16:0 chain [chloroplast] + 2 FA 18:2(9Z,12Z) chain [chloroplast] + TG backbone [chloroplast]

76. SLIME reaction (SLIMEr_1357)
   [GL0301] TG(16:1(7Z)_18:1(9Z)_18:2(9Z,12Z)) [plastoglobuli] => FA 16:1(7Z) chain [chloroplast] + FA 18:1(9Z) chain [chloroplast] + FA 18:2(9Z,12Z) chain [chloroplast] + TG backbone [chloroplast]

77. SLIME reaction (SLIMEr_1358)
   [GL0301] TG(18:2(9Z,12Z)/16:2(7Z,10Z)/18:0) [plastoglobuli] => FA 16:2(7Z,10Z) chain [chloroplast] + FA 18:0 chain [chloroplast] + FA 18:2(9Z,12Z) chain [chloroplast] + TG backbone [chloroplast]

78. SLIME reaction (SLIMEr_1359)
   [GL0301] TG(16:0_18:1(9Z)_18:3(9Z,12Z,15Z)) [plastoglobuli] => FA 16:0 chain [chloroplast] + FA 18:1(9Z) chain [chloroplast] + FA 18:3(9Z,12Z,15Z) chain [chloroplast] + TG backbone [chloroplast]

79. SLIME reaction (SLIMEr_1360)
   [GL0301] TG(18:1(9Z)/16:2(7Z,10Z)/18:1(9Z)) [plastoglobuli] => FA 16:2(7Z,10Z) chain [chloroplast] + 2 FA 18:1(9Z) chain [chloroplast] + TG backbone [chloroplast]

80. SLIME reaction (SLIMEr_1362)
   [GL0301] TG(16:0_18:2(9Z,12Z)_18:3(9Z,12Z,15Z)) [plastoglobuli] => FA 16:0 chain [chloroplast] + FA 18:2(9Z,12Z) chain [chloroplast] + FA 18:3(9Z,12Z,15Z) chain [chloroplast] + TG backbone [chloroplast]

81. SLIME reaction (SLIMEr_1363)
   [GL0301] TG(16:1(7Z)_18:2(9Z,12Z)_18:2(9Z,12Z)) [plastoglobuli] => FA 16:1(7Z) chain [chloroplast] + 2 FA 18:2(9Z,12Z) chain [chloroplast] + TG backbone [chloroplast]

82. SLIME reaction (SLIMEr_1364)
   [GL0301] TG(16:2(7Z,10Z)_18:1(9Z)_18:2(9Z,12Z)) [plastoglobuli] => FA 16:2(7Z,10Z) chain [chloroplast] + FA 18:1(9Z) chain [chloroplast] + FA 18:2(9Z,12Z) chain [chloroplast] + TG backbone [chloroplast]

83. SLIME reaction (SLIMEr_1365)
   [GL0301] TG(18:2(9Z,12Z)/16:3(7Z,10Z,13Z)/18:0) [plastoglobuli] => FA 16:3(7Z,10Z,13Z) chain [chloroplast] + FA 18:0 chain [chloroplast] + FA 18:2(9Z,12Z) chain [chloroplast] + TG backbone [chloroplast]

84. SLIME reaction (SLIMEr_1366)
   [GL0301] TG(18:3(9Z,12Z,15Z)/16:2(7Z,10Z)/18:0) [plastoglobuli] => FA 16:2(7Z,10Z) chain [chloroplast] + FA 18:0 chain [chloroplast] + FA 18:3(9Z,12Z,15Z) chain [chloroplast] + TG backbone [chloroplast]

85. SLIME reaction (SLIMEr_1367)
   [GL0301] TG(18:1(9Z)/16:1(7Z)/18:3(9Z,12Z,15Z)) [plastoglobuli] => FA 16:1(7Z) chain [chloroplast] + FA 18:1(9Z) chain [chloroplast] + FA 18:3(9Z,12Z,15Z) chain [chloroplast] + TG backbone [chloroplast]

86. SLIME reaction (SLIMEr_1369)
   [GL0301] TG(16:0_18:3(9Z,12Z,15Z)_18:3(9Z,12Z,15Z)) [plastoglobuli] => FA 16:0 chain [chloroplast] + 2 FA 18:3(9Z,12Z,15Z) chain [chloroplast] + TG backbone [chloroplast]

87. SLIME reaction (SLIMEr_1370)
   [GL0301] TG(16:1(7Z)_18:2(9Z,12Z)_18:3(9Z,12Z,15Z)) [plastoglobuli] => FA 16:1(7Z) chain [chloroplast] + FA 18:2(9Z,12Z) chain [chloroplast] + FA 18:3(9Z,12Z,15Z) chain [chloroplast] + TG backbone [chloroplast]

88. SLIME reaction (SLIMEr_1371)
   [GL0301] TG(16:2(7Z,10Z)_18:2(9Z,12Z)_18:2(9Z,12Z)) [plastoglobuli] => FA 16:2(7Z,10Z) chain [chloroplast] + 2 FA 18:2(9Z,12Z) chain [chloroplast] + TG backbone [chloroplast]

89. SLIME reaction (SLIMEr_1372)
   [GL0301] TG(16:3(7Z,10Z,13Z)_18:1(9Z)_18:2(9Z,12Z)) [plastoglobuli] => FA 16:3(7Z,10Z,13Z) chain [chloroplast] + FA 18:1(9Z) chain [chloroplast] + FA 18:2(9Z,12Z) chain [chloroplast] + TG backbone [chloroplast]

90. SLIME reaction (SLIMEr_1373)
   [GL0301] TG(18:3(9Z,12Z,15Z)/16:3(7Z,10Z,13Z)/18:0) [plastoglobuli] => FA 16:3(7Z,10Z,13Z) chain [chloroplast] + FA 18:0 chain [chloroplast] + FA 18:3(9Z,12Z,15Z) chain [chloroplast] + TG backbone [chloroplast]

91. SLIME reaction (SLIMEr_1374)
   [GL0301] TG(16:2(7Z,10Z)_18:1(9Z)_18:3(9Z,12Z,15Z)) [plastoglobuli] => FA 16:2(7Z,10Z) chain [chloroplast] + FA 18:1(9Z) chain [chloroplast] + FA 18:3(9Z,12Z,15Z) chain [chloroplast] + TG backbone [chloroplast]

92. SLIME reaction (SLIMEr_1375)
   [GL0301] TG(18:3(9Z,12Z,15Z)/18:3(9Z,12Z,15Z)/16:1(7Z)) [plastoglobuli] => FA 16:1(7Z) chain [chloroplast] + 2 FA 18:3(9Z,12Z,15Z) chain [chloroplast] + TG backbone [chloroplast]

93. SLIME reaction (SLIMEr_1376)
   [GL0301] TG(16:2(7Z,10Z)_18:2(9Z,12Z)_18:3(9Z,12Z,15Z)) [plastoglobuli] => FA 16:2(7Z,10Z) chain [chloroplast] + FA 18:2(9Z,12Z) chain [chloroplast] + FA 18:3(9Z,12Z,15Z) chain [chloroplast] + TG backbone [chloroplast]

94. SLIME reaction (SLIMEr_1377)
   [GL0301] TG(16:3(7Z,10Z,13Z)_18:2(9Z,12Z)_18:2(9Z,12Z)) [plastoglobuli] => FA 16:3(7Z,10Z,13Z) chain [chloroplast] + 2 FA 18:2(9Z,12Z) chain [chloroplast] + TG backbone [chloroplast]

95. SLIME reaction (SLIMEr_1378)
   [GL0301] TG(18:3(9Z,12Z,15Z)/16:3(7Z,10Z,13Z)/18:1(9Z)) [plastoglobuli] => FA 16:3(7Z,10Z,13Z) chain [chloroplast] + FA 18:1(9Z) chain [chloroplast] + FA 18:3(9Z,12Z,15Z) chain [chloroplast] + TG backbone [chloroplast]

96. SLIME reaction (SLIMEr_1379)
   [GL0301] TG(16:2(7Z,10Z)_18:3(9Z,12Z,15Z)_18:3(9Z,12Z,15Z)) [plastoglobuli] => FA 16:2(7Z,10Z) chain [chloroplast] + 2 FA 18:3(9Z,12Z,15Z) chain [chloroplast] + TG backbone [chloroplast]

97. SLIME reaction (SLIMEr_1380)
   [GL0301] TG(16:3(7Z,10Z,13Z)_18:2(9Z,12Z)_18:3(9Z,12Z,15Z)) [plastoglobuli] => FA 16:3(7Z,10Z,13Z) chain [chloroplast] + FA 18:2(9Z,12Z) chain [chloroplast] + FA 18:3(9Z,12Z,15Z) chain [chloroplast] + TG backbone [chloroplast]

98. SLIME reaction (SLIMEr_1381)
   [GL0301] TG(16:3(7Z,10Z,13Z)_18:3(9Z,12Z,15Z)_18:3(9Z,12Z,15Z)) [plastoglobuli] => FA 16:3(7Z,10Z,13Z) chain [chloroplast] + 2 FA 18:3(9Z,12Z,15Z) chain [chloroplast] + TG backbone [chloroplast]